AGORA 1.03 Lactobacillus crispatus 125-2-CHN: Glycine, serine, alanine, and threonine metabolism
Organism: Lactobacillus crispatus 125-2-CHN
10 reactions and 8 genes.

1. L-2-amino-3-oxobutanoate decarboxylation (spontaneous), EC 1.1.1.381
   L-2-amino-3-oxobutanoic acid + H+ → ammonioacetone + CO2  (cytosol)

2. aspartate kinase, irreversible
   L-aspartate(1-) + ATP → 4-Phospho-L-aspartate + ADP  (cytosol)
   Genes: 575595.3.peg.1042 or 575595.3.peg.455

3. aspartate-semialdehyde dehydrogenase, EC 1.2.1.11
   L-Aspartate 4-semialdehyde + NADP+ + phosphate ⇌ 4-Phospho-L-aspartate + H+ + NADPH  (cytosol)
   Genes: 575595.3.peg.1049

4. Glycine Hydroxymethyltransferase, Reversible, EC 2.1.2.1
   L-serine + 5,6,7,8-Tetrahydrofolate ⇌ Glycine + H2O + 5,10-Methylenetetrahydrofolate  (cytosol)
   Genes: 575595.3.peg.1626

5. glycerate dehydrogenase
   H+ + 3-hydroxypyruvate + NADH ⇌ D-glycerate + NAD+  (cytosol)
   Genes: 575595.3.peg.175

6. Glycerate dehydrogenase (NADP)
   H+ + 3-hydroxypyruvate + NADPH ⇌ D-glycerate + NADP+  (cytosol)
   Genes: 575595.3.peg.175

7. homoserine dehydrogenase (NADH)
   L-homoserine + NAD+ ⇌ L-Aspartate 4-semialdehyde + H+ + NADH  (cytosol)
   Genes: 575595.3.peg.453

8. homoserine dehydrogenase (NADPH), EC 1.1.1.3
   L-homoserine + NADP+ ⇌ L-Aspartate 4-semialdehyde + H+ + NADPH  (cytosol)
   Genes: 575595.3.peg.453

9. homoserine kinase, EC 2.7.1.39
   ATP + L-homoserine → ADP + H+ + O-phosphonato-L-homoserine(2-)  (cytosol)
   Genes: 575595.3.peg.452

10. Threonine Synthase, EC 4.2.3.1
   H2O + O-phosphonato-L-homoserine(2-) → phosphate + L-threonine  (cytosol)
   Genes: 575595.3.peg.454